One subsystem of AGORA2 Acinetobacter haemolyticus TG21157, a genome-scale metabolic model of Acinetobacter haemolyticus TG21157, version 2.01: 4 reactions and 5 genes.

1. Alpha-Glucosidase, EC 3.2.1.20
   H2O + Maltose -> 2 D-glucose  (cytosol)
   Genes: B795_RS0107870
   KEGG R00028; MetaNetX MNXR101350

2. Sucrose:sucrose 1F-beta-D-fructosyltransferase
   2 Sucrose <-> 1F-beta-D-Fructosylsucrose + D-glucose  (cytosol)
   Genes: B795_RS0100225 or WP_008942107.1

3. alpha,alpha-trehalose-phosphate synthase (UDP-forming), EC 2.4.1.15
   D-Glucose 6-phosphate + UDPglucose -> H+ + alpha,alpha-Trehalose 6-phosphate + UDP  (cytosol)
   Genes: B795_RS0112225
   MetaNetX MNXR69996

4. trehalose-phosphatase, EC 3.1.3.12
   H2O + alpha,alpha-Trehalose 6-phosphate -> phosphate + Trehalose  (cytosol)
   Genes: B795_RS0112220
   MetaNetX MNXR5121

Subsystem: Starch and sucrose metabolism